One subsystem of Path2Models BMID000000140826, a genome-scale metabolic model of Halothiobacillus neapolitanus (strain ATCC 23641 / c2): 7 reactions and 11 genes.
The model assigns no subsystems; reactions are grouped by the KEGG pathway of their KEGG reaction, so a group may be only a fragment of its pathway. Arrows are two-way because the pipeline did not curate directions.

1. ATP:(R)-glycerate 3-phosphotransferase, EC 2.7.1.31
   H(+) + 3-phospho-D-glycerate + ADP ⇌ D-glycerate + ATP  (intracellular)
   Genes: Hneap_2233 or MetaCyc_GIVV_2285_MONOMER

2. acyl-CoA:1-acyl-sn-glycerol-3-phosphate 2-O-acyltransferase, EC 2.3.1.51
   a 1,2-diacylglycerol-3-phosphate + CoA ⇌ 1-acyl-sn-glycerol 3-phosphate + acyl-CoA  (intracellular)
   Genes: Hneap_1080 or Hneap_2052

3. acyl-CoA:sn-glycerol-3-phosphate 1-O-acyltransferase, EC 2.3.1.15
   CoA + 1-acyl-sn-glycerol 3-phosphate ⇌ acyl-CoA + sn-glycerol 3-phosphate(2-)  (intracellular)
   Genes: Hneap_1807 or Hneap_1883 or MetaCyc_GIVV_1929_MONOMER

4. ATP:glycerol 3-phosphotransferase, EC 2.7.1.30
   H(+) + sn-glycerol 3-phosphate(2-) + ADP ⇌ ATP + alditol  (intracellular)
   Genes: Hneap_1000 or MetaCyc_GIVV_1035_MONOMER

5. sn-glycerol-3-phosphate phosphohydrolase, EC 3.1.3.21
   H2O + sn-glycerol 3-phosphate(2-) ⇌ alditol + phosphate  (intracellular)
   Genes: Hneap_1000

6. ATP:1,2-diacylglycerol 3-phosphotransferase, EC 2.7.1.107
   H(+) + a 1,2-diacylglycerol-3-phosphate + ADP ⇌ ATP + 1,2-diacyl-sn-glycerol  (intracellular)
   Genes: Hneap_1251 or MetaCyc_GIVV_1293_MONOMER

7. 1,2-diacyl-sn-glycerol 3-phosphate phosphohydrolase, EC 3.1.3.4, 3.1.3.81
   1,2-diacyl-sn-glycerol + phosphate ⇌ a 1,2-diacylglycerol-3-phosphate + H2O  (intracellular)
   Genes: Hneap_1251

Subsystem: Glycerolipid metabolism